AGORA2 Faecalibacterium cf ERR1022328: Arginine and proline metabolism
Organism: Faecalibacterium cf ERR1022328
13 reactions and 14 genes.

- 5-Deoxyadenosine + H2O -> 5-deoxyribose + Adenine in the cytosol. 5-deoxyadenosine nuclosidase, no gene assigned.
- N(2)-acetyl-L-ornithine + 2-Oxoglutarate <-> 2-acetamido-5-oxopentanoate + L-glutamate in the cytosol. acetylornithine transaminase (EC 2.6.1.11), encoded by ERR1022328.contigs.RAST.CDS.239. MetaNetX MNXR30610.
- ATP + L-glutamate -> ADP + L-Glutamate 5-phosphate in the cytosol. glutamate 5-kinase (EC 2.7.2.11), encoded by ERR1022328.contigs.RAST.CDS.1591. MetaNetX MNXR32778.
- L-Glutamate 5-phosphate + H+ + NADPH <-> L-Glutamate 5-semialdehyde + NADP+ + phosphate in the cytosol. Glutamate-5-semialdehyde dehydrogenase, reversible (EC 1.2.1.41), encoded by ERR1022328.contigs.RAST.CDS.1592. MetaNetX MNXR2454.
- N(2)-acetyl-L-ornithine + L-glutamate <-> N-acetyl-L-glutamate(2-) + Ornithine in the cytosol. ornithine transacetylase (EC 2.3.1.35), encoded by ERR1022328.contigs.RAST.CDS.241. MetaNetX MNXR32051.
- N-acetyl-L-glutamate(2-) + ATP -> N-acetyl-L-gamma-glutamyl phosphate(3-) + ADP in the cytosol. acetylglutamate kinase (EC 2.7.2.8), encoded by ERR1022328.contigs.RAST.CDS.240. MetaNetX MNXR382.
- L-arginine + H+ -> agmatinium(2+) + CO2 in the cytosol. arginine decarboxylase (EC 4.1.1.19), encoded by ERR1022328.contigs.RAST.CDS.290. MetaNetX MNXR778.
- agmatinium(2+) + H2O -> Putrescine + Urea in the cytosol. agmatinase (EC 3.5.3.11), encoded by ERR1022328.contigs.RAST.CDS.288. MetaNetX MNXR558.
- 2-Oxoglutarate + erythro-4-hydroxy-L-glutamate(1-) -> 4-hydroxy-2-oxoglutarate(2-) + L-glutamate in the cytosol. L-Erythro-4-Hydroxyglutamate:2-Oxoglutarate Aminotransferase (EC 2.6.1.1), encoded by ERR1022328.contigs.RAST.CDS.2741 or ERR1022328.contigs.RAST.CDS.1984 or ERR1022328.contigs.RAST.CDS.1507 or ERR1022328.contigs.RAST.CDS.1594. MetaNetX MNXR33771.
- 4-hydroxy-2-oxoglutarate(2-) <-> glyoxylate + Pyruvate in the cytosol. 2-dehydro-3-deoxy-phosphogluconate aldolase (EC 4.1.2.14), encoded by ERR1022328.contigs.RAST.CDS.897 and ERR1022328.contigs.RAST.CDS.897. MetaNetX MNXR1487.
- 5-Methylthioadenosine + H2O -> 5-Methylthio-D-ribose + Adenine in the cytosol. methylthioadenosine nucleosidase (EC 3.2.2.16), encoded by ERR1022328.contigs.RAST.CDS.794 and ERR1022328.contigs.RAST.CDS.794. MetaNetX MNXR3638.
- NADP+ + L-proline <-> 1-Pyrroline-5-carboxylate + 2 H+ + NADPH in the cytosol. L-ProlineNADP+ 5-oxidoreductase (EC 1.5.1.2), encoded by ERR1022328.contigs.RAST.CDS.1590. MetaNetX MNXR7299.
- NAD+ + L-proline -> 1-Pyrroline-5-carboxylate + 2 H+ + NADH in the cytosol. L-ProlineNAD+ 5-Oxidoreductase (EC 1.5.1.2, 1.5.99.8), encoded by ERR1022328.contigs.RAST.CDS.1590. Rhea 14108; KEGG R01248; MetaNetX MNXR102303.